Path2Models BMID000000141138: N-Glycan biosynthesis
Organism: Haloquadratum walsbyi (strain DSM 16790 / HBSQ001)
2 reactions and 3 genes.
The model assigns no subsystems; reactions are grouped by the KEGG pathway of their KEGG reaction, so a group may be only a fragment of its pathway. Arrows are two-way because the pipeline did not curate directions.

1. R05976_c, EC 2.4.99.18
   Dolichyl diphosphate + MNXM9288 <-> Protein asparagine + MNXM9308  (intracellular)
   Genes: HQ_RS08580 or HQ_RS09935
   KEGG R05976

2. GDPmannose:dolichyl-phosphate O-beta-D-mannosyltransferase, EC 2.4.1.83
   H(+) + GDP-alpha-D-mannose + Dolichyl phosphate <-> Dolichyl phosphate D-mannose + GDP(2-)  (intracellular)
   Genes: aglJ
   KEGG R01009